Histidine metabolism - Erythrobacter sp. JK5
KEGG pathway eryt00340
Organism: Erythrobacter sp. JK5 (Prokaryotes > Bacteria > Alphaproteobacteria > Erythrobacter)
Derived from the reference map by orthology, which does not show that the pathway is active here.
Class: Metabolism > Amino acid metabolism

[Histidine biosynthesis, PRPP => histidine (module M00026, complete in this genome)]
(1) 5-Phospho-alpha-D-ribose 1-diphosphate <=> 1-(5-Phospho-D-ribosyl)-ATP. 1-(5-Phospho-D-ribosyl)-ATP + Diphosphate <=> ATP + 5-Phospho-alpha-D-ribose 1-diphosphate (R01071, EC 2.4.2.17). Catalysed by ATP phosphoribosyltransferase: KDC96_08025; ATP phosphoribosyltransferase regulatory subunit: KDC96_08610.
(2) 1-(5-Phospho-D-ribosyl)-ATP => Phosphoribosyl-AMP. 1-(5-Phospho-D-ribosyl)-ATP + H2O <=> Phosphoribosyl-AMP + Diphosphate (R04035, EC 3.6.1.31). Catalysed by phosphoribosyl-ATP pyrophosphohydrolase: KDC96_00365.
(3) Phosphoribosyl-AMP => 5-(5-Phospho-D-ribosylaminoformimino)-1-(5-phosphoribosyl)-imidazole-4-carboxamide. Phosphoribosyl-AMP + H2O <=> 5-(5-Phospho-D-ribosylaminoformimino)-1-(5-phosphoribosyl)-imidazole-4-carboxamide (R04037, EC 3.5.4.19). Catalysed by phosphoribosyl-AMP cyclohydrolase: hisI (KDC96_05070).
(4) 5-(5-Phospho-D-ribosylaminoformimino)-1-(5-phosphoribosyl)-imidazole-4-carboxamide <=> N-(5'-Phospho-D-1'-ribulosylformimino)-5-amino-1-(5''-phospho-D-ribosyl)-4-imidazolecarboxamide (R04640, EC 5.3.1.16). Catalysed by phosphoribosylformimino-5-aminoimidazole carboxamide ribotide isomerase: hisA (KDC96_00350).
(5) N-(5'-Phospho-D-1'-ribulosylformimino)-5-amino-1-(5''-phospho-D-ribosyl)-4-imidazolecarboxamide => D-erythro-1-(Imidazol-4-yl)glycerol 3-phosphate. N-(5'-Phospho-D-1'-ribulosylformimino)-5-amino-1-(5''-phospho-D-ribosyl)-4-imidazolecarboxamide + L-Glutamine <=> D-erythro-1-(Imidazol-4-yl)glycerol 3-phosphate + 1-(5'-Phosphoribosyl)-5-amino-4-imidazolecarboxamide + L-Glutamate (R04558, EC 4.3.2.10). Catalysed by imidazole glycerol-phosphate synthase subunit HisF: hisF (KDC96_00360), KDC96_13355; imidazole glycerol-phosphate synthase subunit HisH: hisH (KDC96_00345), hisH (KDC96_13360).
(6) D-erythro-1-(Imidazol-4-yl)glycerol 3-phosphate => 3-(Imidazol-4-yl)-2-oxopropyl phosphate. D-erythro-1-(Imidazol-4-yl)glycerol 3-phosphate <=> 3-(Imidazol-4-yl)-2-oxopropyl phosphate + H2O (R03457, EC 4.2.1.19). Catalysed by imidazoleglycerol-phosphate dehydratase: hisB (KDC96_00340).
(7) 3-(Imidazol-4-yl)-2-oxopropyl phosphate <=> L-Histidinol phosphate. L-Histidinol phosphate + 2-Oxoglutarate <=> 3-(Imidazol-4-yl)-2-oxopropyl phosphate + L-Glutamate (R03243, EC 2.6.1.9). Catalysed by histidinol-phosphate aminotransferase: KDC96_10625.
(8) L-Histidinol phosphate => L-Histidinol. L-Histidinol phosphate + H2O <=> L-Histidinol + Orthophosphate (R03013, EC 3.1.3.15). Catalysed by histidinol-phosphatase: KDC96_14070.
(9) L-Histidinol => L-Histidinal. L-Histidinol + NAD+ <=> L-Histidinal + NADH + H+ (R03012, EC 1.1.1.23). Catalysed by histidinol dehydrogenase: hisD (KDC96_08030).
(10) L-Histidinal => L-Histidine. L-Histidinal + H2O + NAD+ <=> L-Histidine + NADH + H+ (R01163, EC 1.1.1.23). Catalysed by histidinol dehydrogenase: hisD.

[Further reactions]
- L-Glutamate + L-Cysteine => gamma-L-Glutamyl-L-cysteine. ATP + L-Glutamate + L-Cysteine <=> ADP + Orthophosphate + gamma-L-Glutamyl-L-cysteine (R00894, EC 6.3.2.2). Catalysed by glutamate---cysteine ligase: KDC96_07710.
- L-Histidine => Hercynine. L-Histidine + 3 S-Adenosyl-L-methionine + H+ <=> Hercynine + 3 S-Adenosyl-L-homocysteine (R01169, EC 2.1.1.44). Catalysed by L-histidine Nalpha-methyltransferase: egtD (KDC96_02620).
- N-Methylhistamine => Methylimidazole acetaldehyde. N-Methylhistamine + H2O + Oxygen <=> Methylimidazole acetaldehyde + Ammonia + Hydrogen peroxide (R04674, EC 1.4.3.4). Catalysed by monoamine oxidase: KDC96_11250.

[Modules complete in this genome]
- Histidine biosynthesis, PRPP => histidine (M00026)
